Lactobacillus acidophilus CIP 76.13 (Tjmoutinho/Lactobacillus): genome-scale metabolic model of Lactobacillus acidophilus DSM 20079 = JCM 1132 = NBRC 13951 = CIP 76.13
File 1226675.3.xml in the GitHub repository Tjmoutinho/Lactobacillus.

The model has 901 reactions, 965 metabolites and 448 genes. Metabolites by compartment: cytosol 875, extracellular 90.
The model file names no subsystems; reactions are grouped by the subsystem or pathway that their identifiers have in BiGG, VMH, KEGG or MetaCyc, so a group may be only a fragment of its pathway.

Subsystems (reactions, genes):
- Reactions with no subsystem: 252, 191
- Transport: 94, 71
- Exchange and demand reactions: 91, 0
- Purine metabolism: 45, 35
- Pyrimidine metabolism: 36, 38
- Glycolysis / Gluconeogenesis: 17, 25
- Glycine, serine and threonine metabolism: 16, 19
- Pentose phosphate pathway: 16, 18
- Porphyrin and chlorophyll metabolism: 15, 1
- Galactose metabolism: 13, 11
- Starch and sucrose metabolism: 12, 12
- Pantothenate and CoA biosynthesis: 10, 5
- One carbon pool by folate: 10, 7
- Amino sugar and nucleotide sugar metabolism: 10, 9
- Glycerophospholipid metabolism: 9, 9
- Terpenoid backbone biosynthesis: 9, 8
- Alanine, aspartate and glutamate metabolism: 8, 8
- Cysteine and methionine metabolism: 8, 10
- Pyruvate metabolism: 8, 9
- Nicotinate and nicotinamide metabolism: 8, 7
- Peptidoglycan biosynthesis: 7, 4
- Lysine biosynthesis: 7, 4
- Pentose and glucuronate interconversions: 7, 8
- Histidine metabolism: 7, 8
- Naphthalene degradation: 7, 4
- Ubiquinone and other terpenoid-quinone biosynthesis: 7, 2
- Propanoate metabolism: 6, 11
- Vitamin B6 metabolism: 6, 4
- Arginine and proline metabolism: 6, 6
- Fatty acid elongation: 6, 1
- Fructose and mannose metabolism: 6, 6
- Anthocyanin biosynthesis: 6, 1
- Thiamine metabolism: 6, 5
- Tryptophan metabolism: 5, 3
- Sphingolipid metabolism: 4, 5
- Primary bile acid biosynthesis: 4, 1
- Atrazine degradation: 4, 3
- Retinol metabolism: 4, 3
- Glyoxylate and dicarboxylate metabolism: 4, 4
- Valine, leucine and isoleucine degradation: 4, 2
- Tyrosine metabolism: 4, 4
- Geraniol degradation: 3, 2
- Carbon fixation in photosynthetic organisms: 3, 4
- Chloroalkane and chloroalkene degradation: 3, 3
- Drug metabolism - cytochrome P450: 3, 2
- Glutathione metabolism: 3, 3
- D-Glutamine and D-glutamate metabolism: 3, 3
- Limonene and pinene degradation: 2, 2
- Methane metabolism: 2, 4
- Taurine and hypotaurine metabolism: 2, 5
- Phenylalanine metabolism: 2, 2
- Fatty Acid Degradation: 2, 3
- Steroid biosynthesis: 2, 1
- Riboflavin metabolism: 2, 1
- Ether lipid metabolism: 2, 1
- Polycyclic aromatic hydrocarbon degradation: 2, 2
- D-Alanine metabolism: 2, 3
- Carotenoid biosynthesis: 2, 2
- Glycerolipid metabolism: 2, 3
- Glycosphingolipid biosynthesis - ganglio series: 2, 4
- Benzoate degradation: 2, 2
- Drug metabolism - other enzymes: 2, 2
- Folate biosynthesis: 2, 1
- superpathway of chorismate metabolism: 2, 0
- Fatty acid biosynthesis: 2, 0
- S-adenosyl-L-methionine cycle I: 1, 2
- (aminomethyl)phosphonate degradation: 1, 1
- beta-Alanine metabolism: 1, 1
- Phosphonate and phosphinate metabolism: 1, 1
- pyruvate fermentation to opines: 1, 1
- L-proline biosynthesis II (from arginine): 1, 2
- poly(ribitol phosphate) wall teichoic acid biosynthesis I (B. subtilis): 1, 1
- fructan biosynthesis: 1, 1
- glycerol degradation I: 1, 2
- citrate lyase activation: 1, 1
- Clavulanic acid biosynthesis: 1, 1
- Synthesis and degradation of ketone bodies: 1, 1
- succinoglycan biosynthesis: 1, 1
- Lysine degradation: 1, 0
- Flavone and flavonol biosynthesis: 1, 1
- Butanoate metabolism: 1, 1
- Streptomycin biosynthesis: 1, 2
- rubber biosynthesis: 1, 1
- Nitrogen metabolism: 1, 1
- sophoraflavanone G biosynthesis: 1, 1
- glycerol degradation V: 1, 3
- heterolactic fermentation: 1, 1
- ATP biosynthesis: 1, 5
- Citrate cycle (TCA cycle): 1, 1
- Lipopolysaccharide biosynthesis: 1, 1
- superpathway of methylglyoxal degradation: 1, 1
- aerobic respiration I (cytochrome c): 1, 2
- dibenzothiophene desulfurization: 1, 1
- lactose degradation II: 1, 3
- Cyanoamino acid metabolism: 1, 1
- Metabolism of xenobiotics by cytochrome P450: 1, 2
- Ascorbate and aldarate metabolism: 1, 1
- L-methionine salvage from L-homocysteine: 1, 1
- vicianin bioactivation: 1, 1
- L-lysine biosynthesis V: 1, 2
- C5-Branched dibasic acid metabolism: 1, 1
- sedoheptulose bisphosphate bypass: 1, 3
- pentose phosphate pathway (oxidative branch) I: 1, 1
- 2'-deoxymugineic acid phytosiderophore biosynthesis: 1, 1
- superpathway of pentose and pentitol degradation: 1, 2
- enterobacterial common antigen biosynthesis: 1, 0
- L-leucine degradation I: 1, 0
- L-isoleucine degradation I: 1, 0

Biomass reaction GramPositiveBiomass auto biomass: 41.2914 ATP + 0.00793966 NAD + 0.00793966 NADP + 0.00793966 CoA + 0.00793966 FAD + 0.00793966 Pyridoxal phosphate + 0.00793966 S-Adenosyl-L-methionine + 0.261005 L-Glutamate + 0.00793966 Heme + 0.00793966 Mn2+ + 0.409331 Glycine + 0.00793966 Zn2+ + 0.267561 L-Alanine + 0.0424026 GTP + 0.323695 L-Lysine + 0.148326 L-Aspartate + 0.00793966 GSH + 0.00793966 Sulfate + 0.193398 L-Arginine + 0.0261242 CTP + 0.261005 L-Glutamine + 0.216753 L-Serine + 0.00793966 TPP + 0.00793966 Cu2+ + 0.113498 L-Methionine + 0.0282247 UTP + 0.00793966 Ca2+ + 0.0544956 L-Tryptophan + 0.176189 L-Phenylalanine + 41.257 H+ + 0.11104 L-Tyrosine + 0.056954 L-Cysteine + 0.00793966 Tetrahydrofolate + 0.00793966 Cl- + 0.34746 L-Leucine + 0.017578 dATP + 0.00793966 Putrescine + 0.0819482 L-Histidine + 0.161028 L-Proline + 0.148326 L-Asparagine + 0.00793966 Co2+ + 0.307716 L-Valine + 0.186842 L-Threonine + 0.00793966 Calomide + 0.00793966 10-Formyltetrahydrofolate + 0.00793966 K+ + 0.00793966 Riboflavin + 0.00929967 dGTP + 0.00793966 Mg + 0.00793966 Spermidine + 0.270429 L-Isoleucine + 0.00793966 5-Methyltetrahydrofolate + 0.00929967 dCTP + 0.017578 TTP + 0.00793966 Siroheme + 0.00180606 Bactoprenyl diphosphate + 0.00793966 Fe2+ + 0.00793966 fe3 + 0.00180606 tcam + 0.00793966 ACP + 0.00793966 2-Demethylmenaquinone 8 + 0.00793966 Menaquinone 8 + 0.00858713 phosphatidylethanolamine dioctadecanoyl + 0.00858713 Phosphatidylglycerol dioctadecanoyl + 0.00793966 Ubiquinone-8 + 0.00180606 Peptidoglycan polymer (n subunits) + 0.00180606 glycerol teichoic acid (n=45), linked, unsubstituted + 0.00180606 glycerol teichoic acid (n=45), linked, D-ala substituted + 0.00180606 glycerol teichoic acid (n=45), linked, glucose substituted + 0.00858713 Diisoheptadecanoylphosphatidylethanolamine + 0.00858713 Dianteisoheptadecanoylphosphatidylethanolamine + 0.00858713 Diisoheptadecanoylphosphatidylglycerol + 0.00858713 Dianteisoheptadecanoylphosphatidylglycerol + 0.00180606 Stearoyllipoteichoic acid (n=24), linked, unsubstituted + 0.00180606 Isoheptadecanoyllipoteichoic acid (n=24), linked, unsubstituted + 0.00180606 Anteisoheptadecanoyllipoteichoic acid (n=24), linked, unsubstituted + 0.00180606 Stearoyllipoteichoic acid (n=24), linked, glucose substituted + 0.00180606 Isoheptadecanoyllipoteichoic acid (n=24), linked, glucose substituted + 0.00180606 Anteisoheptadecanoyllipoteichoic acid (n=24), linked, glucose substituted + 0.00180606 Stearoyllipoteichoic acid (n=24), linked, N-acetyl-D-glucosamine + 0.00180606 Isoheptadecanoyllipoteichoic acid (n=24), linked, N-acetyl-D-glucosamine + 0.00180606 Anteisoheptadecanoyllipoteichoic acid (n=24), linked, N-acetyl-D-glucosamine + 0.00180606 Stearoyllipoteichoic acid (n=24), linked, D-alanine substituted + 0.00180606 Isoheptadecanoyllipoteichoic acid (n=24), linked, D-alanine substituted + 0.00180606 Anteisoheptadecanoyllipoteichoic acid (n=24), linked, D-alanine substituted + 0.00858713 Stearoylcardiolipin (B. subtilis) + 0.00858713 Isoheptadecanoylcardiolipin (B. subtilis) + 0.00858713 Anteisoheptadecanoylcardiolipin (B. subtilis) + Protein biosynthesis + DNA replication + RNA transcription => 45.354 H2O + 41.257 ADP + 41.2491 Phosphate + 0.184902 PPi + 0.00793966 Dimethylbenzimidazole + 0.00793966 Cobinamide + Biomass + 0.00793966 apo-ACP + 0.00722423 Peptidoglycan polymer (n-1 subunits)